One subsystem of blankName (saracardoso/Metabolic_Models), a genome-scale metabolic model of Homo sapiens: 242 reactions (part 1 of 2).

1. Metabolism (Formation/Degradation) of AlaArgCys
   2 H2O + Alanyl-Arginyl-Cysteine -> alanine + arginine + cysteine  (cytosol) Closed in the default model.

2. Metabolism (Formation/Degradation) of ArgAlaAla
   arginine + D-alanyl-D-alanine -> H2O + Arginyl-Alanyl-Alanine  (cytosol) Closed in the default model.

3. Metabolism (Formation/Degradation) of ArgGlyGly
   arginine + Glycyl-Glycine -> H2O + Arginyl-Glycyl-Glycine  (cytosol) Closed in the default model.

4. Metabolism (Formation/Degradation) of AlaArgGly
   2 H2O + Alanyl-Arginyl-Glycine -> alanine + arginine + glycine  (cytosol) Closed in the default model.

5. Metabolism (Formation/Degradation) of AlaAsnLeu
   2 H2O + Alanyl-Asparaginyl-Leucine -> alanine + asparagine + leucine  (cytosol) Closed in the default model.

6. Metabolism (Formation/Degradation) of AlaGlyLys
   2 H2O + Alanyl-Glycyl-Lysine -> alanine + glycine + lysine  (cytosol) Closed in the default model.

7. Metabolism (Formation/Degradation) of AlaHisAla
   2 H2O + Alanyl-Histidyl-Alanine -> 2 alanine + histidine  (cytosol) Closed in the default model.

8. Metabolism (Formation/Degradation) of AlaLysThr
   2 H2O + Alanyl-Lysine-Threonine -> alanine + lysine + threonine  (cytosol) Closed in the default model.

9. Metabolism (Formation/Degradation) of ArgAlaPhe
   2 H2O + Arginyl-Alanine-Phenylalanine -> alanine + arginine + phenylalanine  (cytosol) Closed in the default model.

10. Metabolism (Formation/Degradation) of ArgAlaThr
   2 H2O + Arginyl-Alanyl-Threonine -> alanine + arginine + threonine  (cytosol) Closed in the default model.

11. Metabolism (Formation/Degradation) of ArgArg
   H2O + Arginyl-Arginine -> 2 arginine  (cytosol) Closed in the default model.

12. Metabolism (Formation/Degradation) of ArgArgLys
   2 H2O + Arginyl-Arginyl-Lysine -> 2 arginine + lysine  (cytosol) Closed in the default model.

13. Metabolism (Formation/Degradation) of ArgArgMet
   2 H2O + Arginyl-Arginyl-Metheonine -> 2 arginine + methionine  (cytosol) Closed in the default model.

14. Metabolism (Formation/Degradation) of ArgCysGly
   2 H2O + Arginyl-Cystinyl-Glycine -> arginine + cysteine + glycine  (cytosol) Closed in the default model.

15. Metabolism (Formation/Degradation) of ArgCysSer
   2 H2O + Arginyl-Cystinyl-Serine -> arginine + cysteine + serine  (cytosol) Closed in the default model.

16. Metabolism (Formation/Degradation) of ArgGluGlu
   2 H2O + Arginyl-Glutamyl-Glutamate -> arginine + 2 glutamate  (cytosol) Closed in the default model.

17. Metabolism (Formation/Degradation) of ArgGluPro
   2 H2O + Arginyl-Glutamyl-Proline -> arginine + glutamate + proline  (cytosol) Closed in the default model.

18. Metabolism (Formation/Degradation) of ArgHisThr
   2 H2O + Arginyl-Histidyl-Threonine -> arginine + histidine + threonine  (cytosol) Closed in the default model.

19. Metabolism (Formation/Degradation) of ArgLeuPhe
   2 H2O + Arginyl-Leucyl-Phenylalanine -> arginine + leucine + phenylalanine  (cytosol) Closed in the default model.

20. Metabolism (Formation/Degradation) of ArgLysAsp
   2 H2O + Arginyl-Lysyl-Aspartate -> arginine + aspartate + lysine  (cytosol) Closed in the default model.

21. Metabolism (Formation/Degradation) of ArgPheArg
   2 H2O + Arginyl-Phenylalanine-Arginine -> 2 arginine + phenylalanine  (cytosol) Closed in the default model.

22. Metabolism (Formation/Degradation) of ArgProMet
   2 H2O + Arginyl-Prolyl-Methionine -> arginine + methionine + proline  (cytosol) Closed in the default model.

23. Metabolism (Formation/Degradation) of ArgProThr
   2 H2O + Arginyl-Prolyl-Threonine -> arginine + proline + threonine  (cytosol) Closed in the default model.

24. Metabolism (Formation/Degradation) of ArgSerSer
   2 H2O + Arginyl-Seryl-Serine -> arginine + 2 serine  (cytosol) Closed in the default model.

25. Metabolism (Formation/Degradation) of ArgtyrVal
   2 H2O + Argtyrval -> arginine + tyrosine + valine  (cytosol) Closed in the default model.

26. Metabolism (Formation/Degradation) of ArgValCys
   2 H2O + Arginyl-Valyl-Cysteine -> arginine + cysteine + valine  (cytosol) Closed in the default model.

27. Metabolism (Formation/Degradation) of ArgValTrp
   2 H2O + Arginyl-Valyl-Tryptophan -> arginine + tryptophan + valine  (cytosol) Closed in the default model.

28. Metabolism (Formation/Degradation) of TrpGlyLeu
   tryptophan + Glycylleucine -> H2O + Tryptophanyl-Glycyl-Leucine  (cytosol) Closed in the default model.

29. Metabolism (Formation/Degradation) of TrpGlyPhe
   tryptophan + Glycyl-Phenylalanine -> H2O + Tryptophanyl-Glycyl-Phenylalanine  (cytosol) Closed in the default model.

30. Metabolism (Formation/Degradation) of TrpProGly
   tryptophan + L-Prolinylglycine -> H+ + H2O + Tryptophanyl-Prolyl-Glycine  (cytosol) Closed in the default model.

31. Metabolism (Formation/Degradation) of AsnAsnArg
   2 H2O + Asparaginyl-Asparaginyl-Arginine -> arginine + 2 asparagine  (cytosol) Closed in the default model.

32. Metabolism (Formation/Degradation) of AsnCysCys
   2 H2O + Asparaginyl-Cysteinyl-Cysteine -> asparagine + 2 cysteine  (cytosol) Closed in the default model.

33. Metabolism (Formation/Degradation) of AsnMetPro
   2 H2O + Asparaginyl-Methionyl-Proline -> asparagine + methionine + proline  (cytosol) Closed in the default model.

34. Metabolism (Formation/Degradation) of AsnPheAsp
   2 H2O + Asparaginyl-Phenylalanyl-Aspartate -> asparagine + aspartate + phenylalanine  (cytosol) Closed in the default model.

35. Metabolism (Formation/Degradation) of AsnPheCys
   2 H2O + Asparaginyl-Phenylalanyl-Cysteine -> asparagine + cysteine + phenylalanine  (cytosol) Closed in the default model.

36. Metabolism (Formation/Degradation) of AsntyrGly
   2 H2O + Asparaginyl-Tyrosyl-Glycine -> asparagine + glycine + tyrosine  (cytosol) Closed in the default model.

37. Metabolism (Formation/Degradation) of AsntyrPhe
   2 H2O + Asparaginyl-Tyrosyl-Phenylalanine -> asparagine + phenylalanine + tyrosine  (cytosol) Closed in the default model.

38. Metabolism (Formation/Degradation) of AsntyrThr
   2 H2O + Asparaginyl-Tyrosyl-Threonine -> asparagine + threonine + tyrosine  (cytosol) Closed in the default model.

39. Metabolism (Formation/Degradation) of AspAlaArg
   2 H2O + Asparaginyl-Alanyl-Arginine -> alanine + arginine + aspartate  (cytosol) Closed in the default model.

40. Metabolism (Formation/Degradation) of AspAsnGlu
   2 H2O + Aspartyl-Asparaginyl-Glutamate -> asparagine + aspartate + glutamate  (cytosol) Closed in the default model.

41. Metabolism (Formation/Degradation) of AspGlu
   H2O + Aspartyl-Glutamate -> aspartate + glutamate  (cytosol) Closed in the default model.

42. Metabolism (Formation/Degradation) of AspGluPro
   2 H2O + Aspartyl-Glutamyl-Proline -> aspartate + glutamate + proline  (cytosol) Closed in the default model.

43. Metabolism (Formation/Degradation) of AspGluTrp
   2 H2O + Aspartyl-Glutamyl-Tryptophan -> aspartate + glutamate + tryptophan  (cytosol) Closed in the default model.

44. Metabolism (Formation/Degradation) of AspHisCys
   2 H2O + Aspartyl-Histidyl-Cysteine -> aspartate + cysteine + histidine  (cytosol) Closed in the default model.

45. Metabolism (Formation/Degradation) of AspHisPro
   2 H2O + Aspartyl-Histidyl-Proline -> aspartate + histidine + proline  (cytosol) Closed in the default model.

46. Metabolism (Formation/Degradation) of AspLysGlu
   2 H2O + Aspartyl-Lysyl-Glutamate -> aspartate + glutamate + lysine  (cytosol) Closed in the default model.

47. Metabolism (Formation/Degradation) of AspLysHis
   2 H2O + Aspartyl-Lysyl-Histidine -> aspartate + histidine + lysine  (cytosol) Closed in the default model.

48. Metabolism (Formation/Degradation) of AspMetAsp
   2 H2O + Aspartyl-Methionyl-Aspartate -> 2 aspartate + methionine  (cytosol) Closed in the default model.

49. Metabolism (Formation/Degradation) of AspProLys
   2 H2O + Aspartyl-Prolyl-Lysine -> aspartate + lysine + proline  (cytosol) Closed in the default model.

50. Metabolism (Formation/Degradation) of AspValAsn
   2 H2O + Aspartyl-Valyl-Asparagine -> asparagine + aspartate + valine  (cytosol) Closed in the default model.

51. Metabolism (Formation/Degradation) of CysAsnMet
   2 H2O + Cystyl-Asparaginyl-Methionine -> asparagine + cysteine + methionine  (cytosol) Closed in the default model.

52. Metabolism (Formation/Degradation) of CysAspPhe
   2 H2O + Cystyl-Aspartyl-Phenylalanine -> aspartate + cysteine + phenylalanine  (cytosol) Closed in the default model.

53. Metabolism (Formation/Degradation) of CysCys
   H2O + Cystyl-Cysteine -> 2 cysteine  (cytosol) Closed in the default model.

54. Metabolism (Formation/Degradation) of CysGlnMet
   2 H2O + Cystyl-Glutaminyl-Methionine -> cysteine + glutamine + methionine  (cytosol) Closed in the default model.

55. Metabolism (Formation/Degradation) of CysGluHis
   2 H2O + Cystyl-Glutamyl-Histidine -> cysteine + glutamate + histidine  (cytosol) Closed in the default model.

56. Metabolism (Formation/Degradation) of CysGluTrp
   2 H2O + Cystyl-Glutamyl-Tryptophan -> cysteine + glutamate + tryptophan  (cytosol) Closed in the default model.

57. Metabolism (Formation/Degradation) of CysLeuThr
   2 H2O + Cystyl-Leucyl-Threonine -> cysteine + leucine + threonine  (cytosol) Closed in the default model.

58. Metabolism (Formation/Degradation) of CysSerMet
   2 H2O + Cystyl-Seryl-Methionine -> cysteine + methionine + serine  (cytosol) Closed in the default model.

59. Metabolism (Formation/Degradation) of CystyrAsn
   2 H2O + Cystyl-Tyrosyl-Asparagine -> asparagine + cysteine + tyrosine  (cytosol) Closed in the default model.

60. Metabolism (Formation/Degradation) of GlnAsnGln
   2 H2O + Glutaminyl-Asparaginyl-Glutamine -> asparagine + 2 glutamine  (cytosol) Closed in the default model.

61. Metabolism (Formation/Degradation) of GlnHisHis
   2 H2O + Glutaminyl-Histidyl-Histidine -> glutamine + 2 histidine  (cytosol) Closed in the default model.

62. Metabolism (Formation/Degradation) of GlnHisLys
   2 H2O + Glutaminyl-Histidyl-Lysine -> glutamine + histidine + lysine  (cytosol) Closed in the default model.

63. Metabolism (Formation/Degradation) of GlnLysLys
   2 H2O + Glutaminyl-Lysyl-Lysine -> glutamine + 2 lysine  (cytosol) Closed in the default model.

64. Metabolism (Formation/Degradation) of GlnLysTrp
   2 H2O + Glutaminyl-Lysyl-Tryptophan -> glutamine + lysine + tryptophan  (cytosol) Closed in the default model.

65. Metabolism (Formation/Degradation) of GlnProGlu
   2 H2O + Glutaminyl-Prolyl-Glutamate -> glutamate + glutamine + proline  (cytosol) Closed in the default model.

66. Metabolism (Formation/Degradation) of GlnTrpGlu
   2 H2O + Glutaminyl-Tryptophanyl-Glutamate -> glutamate + glutamine + tryptophan  (cytosol) Closed in the default model.

67. Metabolism (Formation/Degradation) of GlntyrLeu
   2 H2O + Glutaminyl-Tyrosyl-Leucine -> glutamine + leucine + tyrosine  (cytosol) Closed in the default model.

68. Metabolism (Formation/Degradation) of GluArgLeu
   2 H2O + Glutaminyl-Arginyl-Leucine -> arginine + glutamate + leucine  (cytosol) Closed in the default model.

69. Metabolism (Formation/Degradation) of GluAsnLeu
   2 H2O + Glutaminyl-Asparaginyl-Leucine -> asparagine + glutamate + leucine  (cytosol) Closed in the default model.

70. Metabolism (Formation/Degradation) of GluGlu
   H2O + Glutamyl-Glutamate -> 2 glutamate  (cytosol) Closed in the default model.

71. Metabolism (Formation/Degradation) of GluIleLys
   2 H2O + Glutamyl-Isoleucyl-Lysine -> glutamate + isoleucine + lysine  (cytosol) Closed in the default model.

72. Metabolism (Formation/Degradation) of GluLeu
   H2O + Glutamyl-Leucine -> glutamate + leucine  (cytosol) Closed in the default model.

73. Metabolism (Formation/Degradation) of GluMet
   H2O + Glutamyl-Methionine -> glutamate + methionine  (cytosol) Closed in the default model.

74. Metabolism (Formation/Degradation) of GluMetHis
   2 H2O + Glutamyl-Methioninyl-Histidine -> glutamate + histidine + methionine  (cytosol) Closed in the default model.

75. Metabolism (Formation/Degradation) of GluThr
   H2O + Glutamyl-Threonine -> glutamate + threonine  (cytosol) Closed in the default model.

76. Metabolism (Formation/Degradation) of GluThrLys
   2 H2O + Glutamyl-Threonyl-Lysine -> glutamate + lysine + threonine  (cytosol) Closed in the default model.

77. Metabolism (Formation/Degradation) of GluTrpAla
   2 H2O + Glutamyl-Tryptophanyl-Alanine -> alanine + glutamate + tryptophan  (cytosol) Closed in the default model.

78. Metabolism (Formation/Degradation) of GlyHisAsn
   2 H2O + Glycyl-Histidyl-Asparagine -> asparagine + glycine + histidine  (cytosol) Closed in the default model.

79. Metabolism (Formation/Degradation) of GlyHisLys
   2 H2O + Glycyl-Histidyl-Lysine -> glycine + histidine + lysine  (cytosol) Closed in the default model.

80. Metabolism (Formation/Degradation) of GlyLysCys
   2 H2O + Glycyl-Lysyl-Cysteine -> cysteine + glycine + lysine  (cytosol) Closed in the default model.

81. Metabolism (Formation/Degradation) of GlyLysPhe
   2 H2O + Glycyl-Lysyl-Phenylalanine -> glycine + lysine + phenylalanine  (cytosol) Closed in the default model.

82. Metabolism (Formation/Degradation) of GlytyrLys
   2 H2O + Glycyl-Tyrosyl-Lysine -> glycine + lysine + tyrosine  (cytosol) Closed in the default model.

83. Metabolism (Formation/Degradation) of GlyValHis
   2 H2O + Glycyl-Valyl-Histidine -> glycine + histidine + valine  (cytosol) Closed in the default model.

84. Metabolism (Formation/Degradation) of HisArgCys
   2 H2O + Histidyl-Arginyl-Cysteine -> arginine + cysteine + histidine  (cytosol) Closed in the default model.

85. Metabolism (Formation/Degradation) of HisArgSer
   2 H2O + Histidyl-Arginyl-Serine -> arginine + histidine + serine  (cytosol) Closed in the default model.

86. Metabolism (Formation/Degradation) of HisAsp
   H2O + Histidyl-Aspartate -> aspartate + histidine  (cytosol) Closed in the default model.

87. Metabolism (Formation/Degradation) of HisCysCys
   2 H2O + Histidyl-Cystyl-Cysteine -> 2 cysteine + histidine  (cytosol) Closed in the default model.

88. Metabolism (Formation/Degradation) of HisGlnAla
   2 H2O + Histidyl-Glutaminyl-Alanine -> alanine + glutamine + histidine  (cytosol) Closed in the default model.

89. Metabolism (Formation/Degradation) of HisGlu
   H2O + Histidyl-Glutamate -> glutamate + histidine  (cytosol) Closed in the default model.

90. Metabolism (Formation/Degradation) of HisGluGln
   2 H2O + Histidyl-Glutamyl-Glutamine -> glutamate + glutamine + histidine  (cytosol) Closed in the default model.

91. Metabolism (Formation/Degradation) of HisGlyLys
   2 H2O + Histidyl-Lysyl-Lysine -> glycine + histidine + lysine  (cytosol) Closed in the default model.

92. Metabolism (Formation/Degradation) of HisHisLys
   2 H2O + Histidyl-Histidyl-Lysine -> 2 histidine + lysine  (cytosol) Closed in the default model.

93. Metabolism (Formation/Degradation) of HisLysAla
   2 H2O + Histidyl-Lysyl-Alanine -> alanine + histidine + lysine  (cytosol) Closed in the default model.

94. Metabolism (Formation/Degradation) of HisLysGlu
   2 H2O + Histidyl-Lysyl-Glutamate -> glutamate + histidine + lysine  (cytosol) Closed in the default model.

95. Metabolism (Formation/Degradation) of HisLysIle
   2 H2O + Histidyl-Lysyl-Isoleucine -> histidine + isoleucine + lysine  (cytosol) Closed in the default model.

96. Metabolism (Formation/Degradation) of HisLysThr
   2 H2O + Histidyl-Lysyl-Threonine -> histidine + lysine + threonine  (cytosol) Closed in the default model.

97. Metabolism (Formation/Degradation) of HisLysVal
   2 H2O + Histidyl-Lysyl-Valine -> histidine + lysine + valine  (cytosol) Closed in the default model.

98. Metabolism (Formation/Degradation) of HisMet
   H2O + Histidyl-Methionine -> histidine + methionine  (cytosol) Closed in the default model.

99. Metabolism (Formation/Degradation) of HisMetGln
   2 H2O + Histidyl-Methionyl-Glutamine -> glutamine + histidine + methionine  (cytosol) Closed in the default model.

100. Metabolism (Formation/Degradation) of HisPheArg
   2 H2O + Histidyl-Phenylalanyl-Arginine -> arginine + histidine + phenylalanine  (cytosol) Closed in the default model.

101. Metabolism (Formation/Degradation) of HisProLys
   2 H2O + Histidyl-Prolyl-Lysine -> histidine + lysine + proline  (cytosol) Closed in the default model.

102. Metabolism (Formation/Degradation) of HisTrpHis
   2 H2O + Histidyl-Tryptophanyl-Histidine -> 2 histidine + tryptophan  (cytosol) Closed in the default model.

103. Metabolism (Formation/Degradation) of IleArgIle
   2 H2O + Isoleucyl-Arginyl-Isoleucine -> arginine + 2 isoleucine  (cytosol) Closed in the default model.

104. Metabolism (Formation/Degradation) of IleAsnHis
   2 H2O + Isoleucyl-Asparaginyl-Histidine -> asparagine + histidine + isoleucine  (cytosol) Closed in the default model.

105. Metabolism (Formation/Degradation) of IleAsp
   H2O + Isolecyl-Aspartate -> aspartate + isoleucine  (cytosol) Closed in the default model.

106. Metabolism (Formation/Degradation) of IleGlnGlu
   2 H2O + Isolecyl-Glutaminyl-Glutamate -> glutamate + glutamine + isoleucine  (cytosol) Closed in the default model.

107. Metabolism (Formation/Degradation) of IleGlyArg
   2 H2O + Isolecyl-Glycyl-Arginine -> arginine + glycine + isoleucine  (cytosol) Closed in the default model.

108. Metabolism (Formation/Degradation) of IleProLys
   2 H2O + Isolecyl-Prolyl-Lysine -> isoleucine + lysine + proline  (cytosol) Closed in the default model.

109. Metabolism (Formation/Degradation) of IleSerArg
   2 H2O + Isolecyl-Seryl-Arginine -> arginine + isoleucine + serine  (cytosol) Closed in the default model.

110. Metabolism (Formation/Degradation) of IleTrptyr
   2 H2O + Isolecyl-Tryptophanyl-Tyrosine -> isoleucine + tryptophan + tyrosine  (cytosol) Closed in the default model.

111. Metabolism (Formation/Degradation) of LeuAlaArg
   2 H2O + Leucyl-Alanyl-Arginine -> alanine + arginine + leucine  (cytosol) Closed in the default model.

112. Metabolism (Formation/Degradation) of LeuAsnAsp
   2 H2O + Leucyl-Asparaginyl-Aspartate -> asparagine + aspartate + leucine  (cytosol) Closed in the default model.

113. Metabolism (Formation/Degradation) of LeuAspLys
   2 H2O + Leucyl-Aspartyl-Lysine -> aspartate + leucine + lysine  (cytosol) Closed in the default model.

114. Metabolism (Formation/Degradation) of LeuLeuTrp
   2 H2O + Leucyl-Leucyl-Tryptophan -> 2 leucine + tryptophan  (cytosol) Closed in the default model.

115. Metabolism (Formation/Degradation) of LeuPro
   H2O + Leucyl-Proline -> leucine + proline  (cytosol) Closed in the default model.

116. Metabolism (Formation/Degradation) of LeuProArg
   2 H2O + Leucyl-Prolyl-Arginine -> arginine + leucine + proline  (cytosol) Closed in the default model.

117. Metabolism (Formation/Degradation) of LeuSerTrp
   2 H2O + Leucyl-Seryl-Tryptophan -> leucine + serine + tryptophan  (cytosol) Closed in the default model.

118. Metabolism (Formation/Degradation) of LeuTrp
   H2O + Leucyl-Tryptophan -> leucine + tryptophan  (cytosol) Closed in the default model.

119. Metabolism (Formation/Degradation) of LeuTrpArg
   2 H2O + Leucyl-Tryptophanyl-Arginine -> arginine + leucine + tryptophan  (cytosol) Closed in the default model.

120. Metabolism (Formation/Degradation) of Leutyrtyr
   2 H2O + Leucyl-Tyrosyl-Tyrosine -> leucine + 2 tyrosine  (cytosol) Closed in the default model.

121. Metabolism (Formation/Degradation) of LeuVal
   H2O + Leucyl-Valine -> leucine + valine  (cytosol) Closed in the default model.

122. Metabolism (Formation/Degradation) of LysArgLeu
   H+ + 2 H2O + Lysyl-Arginyl-Leucine -> arginine + leucine + lysine  (cytosol) Closed in the default model.

123. Metabolism (Formation/Degradation) of LysCysHis
   2 H2O + Lysyl-Cysteinyl-Histidine -> cysteine + histidine + lysine  (cytosol) Closed in the default model.

Subsystem: Peptide metabolism